AGORA2 Helicobacter pylori OK310: Pentose and glucuronate interconversions
Organism: Helicobacter pylori OK310
6 reactions and 7 genes.
Reactions are grouped by the subsystem they have in other AGORA2 strains.

1. L-arabinose isomerase (ARAI), EC 5.3.1.4
   L-arabinose <=> L-Ribulose  (cytoplasm)
   Genes: HPOK310_RS06430
   MetaNetX MNXR5440

2. 2-dehydro-3-deoxygluconokinase (DDGLK), EC 2.7.1.178, 2.7.1.45
   2-Dehydro-3-deoxy-D-gluconate + ATP => 2-Dehydro-3-deoxy-D-gluconate 6-phosphate + ADP + H+  (cytoplasm)
   Genes: HPOK310_RS02540

3. D ribose aldose ketose isomerase (DRIBI)
   D-ribose <=> D-ribulose  (cytoplasm)
   Genes: HPOK310_RS06105
   MetaNetX MNXR71594

4. D-Galactono-1,4-lactone hydroxyacylhydrolase (GLHAH)
   gamma-D-Galactonolactone + H2O <=> D-Galactonate + H+  (cytoplasm)
   Genes: WP_015429504.1

5. L-ribulose-5-phosphate 3-epimerase (RB5PE)
   L-Ribulose 5-phosphate <=> L-Xylulose 5-phosphate  (cytoplasm)
   Genes: 1248726.3.1540_38.peg
   MetaNetX MNXR5347

6. xylose isomerase (XYLI1), EC 5.3.1.5
   aldehydo-D-xylose <=> D-xylulose  (cytoplasm)
   Genes: HPOK310_RS05515 or WP_015429306.1
   MetaNetX MNXR93714

Genes: HPOK310_RS06430, HPOK310_RS02540, HPOK310_RS06105, WP_015429504.1, 1248726.3.1540_38.peg, HPOK310_RS05515, WP_015429306.1